Cysteine and methionine metabolism in Streptococcus pyogenes M1 476
Subsystem of 1207470.4 (emmamglass/PATHGENN), a genome-scale metabolic model of Streptococcus pyogenes M1 476. It holds 17 reactions and 22 genes.
The model file names no subsystems; reactions are grouped by the subsystem or pathway that their identifiers have in BiGG, VMH, KEGG or MetaCyc, so a group may be only a fragment of its pathway.
Identifiers like mpl:Mpal_1220 are KEGG genes, often of other species, which seem to stand in for this genome's matching genes.

- Acetyl-CoA + L-Serine <=> O-Acetyl-L-serine + CoA in the cytosol. Serine Acetyltransferase (EC 2.3.1.30), encoded by mpl:Mpal_1220 or spy:SPy_1944.
- H2S + O-Acetyl-L-serine => Acetate + L-Cysteine in the cytosol. Cysteine Synthase (EC 2.5.1.47, 2.5.1.65), encoded by spy:SPy_1618.
- H2O + L-Cysteine => NH3 + Pyruvate + H+ + H2S in the cytosol. L-Cysteine Hydrogen-Sulfide-Lyase (Deaminating; Pyruvate-Forming) (EC 4.1.99.1, 4.4.1.1, 4.4.1.28), encoded by spym:M1GAS476_0186 or spi:MGAS10750_Spy0152 or fia:NA23_01565.
- Mercaptopyruvate + Sulfite <=> Pyruvate + H2S2O3 in the cytosol. 3-Mercaptopyruvate:cyanide sulfurtransferase (EC 2.8.1.2), encoded by frx:F7310_00590.
- L-Cystine + H2O <=> Thiocysteine + NH3 + Pyruvate in the cytosol. L-Cystine L-Cysteine-Lyase (Deaminating) (EC 4.4.1.1, 4.4.1.8), encoded by spym:M1GAS476_0186 or spi:MGAS10750_Spy0152 or fia:NA23_01565.
- O-Acetyl-L-homoserine + H2S => Acetate + Homocysteine in the cytosol. O-Acetyl-L-Homoserine:Hydrogen Sulfide S-(3-Amino-3-Carboxypropyl)Transferase (EC 2.5.1.49, 4.2.99.10), encoded by mbry:B1812_01580.
- 5-Methyltetrahydrofolate + Homocysteine <=> L-Methionine + Tetrahydrofolate in the cytosol. 5-Methyltetrahydrofolate:L-homocysteine S-methyltransferase (EC 2.1.1.13), encoded by daa:AKL17_2636.
- L-Methionine + H2O + trdox <=> L-Methionine S-oxide + trdrd in the cytosol. L-methionine:oxidized-thioredoxin S-oxidoreductase (EC 1.8.4.13, 1.8.4.14), encoded by spy:SPy_1365.
- 4-methylthio 2-oxobutyrate + L-Glutamate <=> 2-Oxoglutarate + L-Methionine in the cytosol. 2-keto-4-methylthiobutyrate transamination (EC 2.6.1.5, 2.6.1.57), encoded by mdv:C5Q96_00430.
- H2O + ATP + L-Methionine => Phosphate + PPi + S-Adenosyl-L-methionine + H+ in the cytosol. Methionine Adenosyltransferase (EC 2.5.1.6), encoded by spy:SPy_1359 or spy:SPy_0538.
- DNA cytosine + S-Adenosyl-L-methionine <=> DNA 5-methylcytosine + S-Adenosyl-homocysteine + H+ in the cytosol. DNA (cytosine-5-)-methyltransferase (EC 2.1.1.37), encoded by ank:AnaeK_3948 or rch:RUM_11950 or spy:SPy_1077 or sgq:SGLAD_v1c04160.
- H2O + S-Adenosyl-homocysteine <=> S-Ribosylhomocysteine + Adenine in the cytosol. S-Adenosyl-L-homocysteine homocysteinylribohydrolase (EC 3.2.2.9), encoded by spy:SPy_0447.
- 5-Methylthioadenosine + H2O <=> 5-Methylthio-D-ribose + Adenine in the cytosol. 5'-methylthioadenosine nucleosidase (EC 3.2.2.16, 3.2.2.9), encoded by spy:SPy_0447.
- S-Ribosylhomocysteine => N-(3-Oxododecanoyl)homoserine lactone + Homocysteine in the cytosol. S-(5-deoxy-D-ribos-5-yl)-L-homocysteine homocysteine-lyase[(4S)-4,5-dihydroxypentan-2,3-dione-forming] (EC 4.4.1.21), encoded by spy:SPy_1642.
- (2R)-2-azaniumyl-4-{[(2R)-2-azaniumyl-2-carboxylatoethyl]sulfanyl}butanoate + H2O => NH3 + Pyruvate + Homocysteine in the cytosol. Beta-cystathionase (EC 4.4.1.8), encoded by spym:M1GAS476_0186 or spi:MGAS10750_Spy0152 or fia:NA23_01565.
- L-Serine <=> Dehydroalanine + H2O in the cytosol. L-Serine hydro-lyase (deaminating) (EC 4.3.1.17), encoded by spy:SPy_2189 or spy:SPy_2190.
- 3-Mercaptolactate + NAD <=> NADH + H+ + Mercaptopyruvate in the cytosol. 3-Mercaptolactate:NAD+ oxidoreductase (EC 1.1.1.27), encoded by spy:SPy_1151.